Lysine biosynthesis in Levilactobacillus brevis
Subsystem of Lactobacillus brevis strain 15f (Tjmoutinho/Lactobacillus), a genome-scale metabolic model of Levilactobacillus brevis. It holds 3 reactions.
The model file names no subsystems; reactions are grouped by the subsystem or pathway that their identifiers have in BiGG, VMH, KEGG or MetaCyc, so a group may be only a fragment of its pathway.

reaction | equation | compartment | EC | gene rule | PMID
rxn03012 | L-2-Amino-6-oxopimelate → H2O + H+ + tetrahydrodipicolinate | cytosol | 3.5.99.- | - | -
UDP-N-acetylmuramoyl-L-alanyl-D-glutamate:(L)-meso-2,6-diaminoheptanedioate gamma-ligase (ADP-forming) | ATP + meso-2,6-Diaminopimelate + UDP-N-acetylmuramoyl-L-alanyl-D-glutamate → ADP + Phosphate + H+ + UDP-N-acetylmuramoyl-L-alanyl-D-gamma-glutamyl-meso-2-6-diaminopimelate | cytosol | 6.3.2.13 | - | -
UDP-N-acetylmuramoyl-L-alanyl-D-glutamyl-meso-2,6-diaminoheptanedioate:D-alanyl-D-alanine ligase(ADP-forming) | ATP + Ala-Ala + UDP-N-acetylmuramoyl-L-alanyl-D-gamma-glutamyl-meso-2-6-diaminopimelate → ADP + Phosphate + H+ + UDP-N-acetylmuramoyl-L-alanyl-D-glutamyl-6-carboxy-L-lysyl-D-alanyl- D-alanine | cytosol | 6.3.2.10, 6.3.2.15 | - | -